One subsystem of filtered-Reactions.tbl (DriesClose/Validation-PaRMMoSaHN), a genome-scale metabolic model of an organism or community that the file does not name: 19 reactions and 5 genes.

reaction | equation | compartment | EC | gene rule | PMID
Succinyl-CoA:L-homoserine O-succinyltransferase | Succinyl-CoA + L-Homoserine => CoA + O-Succinyl-L-homoserine | cytosol | 2.3.1.46 | KDHFCO_11360 | -
O-Succinyl-L-homoserine succinate-lyase (adding cysteine) | H+ + Cystathionine + Succinate <=> L-Cysteine + O-Succinyl-L-homoserine | cytosol | 2.5.1.48 | KDHFCO_00490 or KDHFCO_09215 or KDHFCO_11355 | -
L-Cysteine hydrogen-sulfide-lyase (deaminating; pyruvate-forming) | H2O + L-Cysteine => H+ + Pyruvate + NH3 + H2S | cytosol | 4.4.1.1, 4.2.1.15 | KDHFCO_00490 or KDHFCO_09215 or KDHFCO_11355 | -
L-Cystine L-Cysteine-lyase (deaminating) | H2O + L-Cystine <=> Pyruvate + NH3 + Thiocysteine | cytosol | 4.4.1.1, 4.2.1.15 | KDHFCO_00490 or KDHFCO_09215 or KDHFCO_11355 | -
O4-succinyl-L-homoserine:hydrogen sulfide S-(3-amino-3-carboxypropyl)transferase | H2S + O-Succinyl-L-homoserine <=> Homocysteine + Succinate | cytosol | 2.5.1.48 | KDHFCO_00490 or KDHFCO_09215 or KDHFCO_11355 | -
O4-succinyl-L-homoserine:L-selenocysteine Se-(3-amino-3-carboxypropyl)transferase | Selenocysteine + O-Succinylhomoserine <=> H+ + Succinate + Selenocystathionine | cytosol | 2.5.1.48 | KDHFCO_00490 or KDHFCO_09215 or KDHFCO_11355 | -
O-Succinyl-L-homoserine succinate-lyase (adding cysteine) | L-Cysteine + O-Succinyl-L-homoserine <=> H+ + Succinate + (2R)-2-azaniumyl-4-{[(2R)-2-azaniumyl-2-carboxylatoethyl]sulfanyl}butanoate | cytosol | 2.5.1.48 | KDHFCO_00490 or KDHFCO_09215 or KDHFCO_11355 | -
L-cystathionine L-homocysteine-lyase (deaminating; pyruvate-forming) | H2O + (2R)-2-azaniumyl-4-{[(2R)-2-azaniumyl-2-carboxylatoethyl]sulfanyl}butanoate => Pyruvate + NH3 + Homocysteine | cytosol | 4.4.1.13, 4.4.1.6, 4.4.1.8 | KDHFCO_00490 or KDHFCO_09215 | -
5-Methyltetrahydropteroyltri-L-glutamate:L-homocysteine S-methyltransferase | Homocysteine + 5-Methyltetrahydropteroyltri-L-glutamate => L-Methionine + Tetrahydropteroyltri-L-glutamate | cytosol | 2.1.1.14 | KDHFCO_06390 | -
5-methyltetrahydropteroyltri-L-glutamate:L-selenohomocysteine Se-methyltransferase | 5-Methyltetrahydropteroyltri-L-glutamate + Selenohomocysteine <=> Tetrahydropteroyltri-L-glutamate + Selenomethionine | cytosol | 2.1.1.14 | KDHFCO_06390 | -
Selenocystathionine L-homocysteine-lyase (deaminating) | H2O + Selenocystathionine => Pyruvate + NH3 + Selenohomocysteine | cytosol | 4.4.1.13, 4.4.1.6, 4.4.1.8 | KDHFCO_00490 or KDHFCO_09215 | -
O-Acetylhomoserine succinate-lyase (adding cysteine) | Selenocysteine + O-Acetylhomoserine <=> H+ + Acetate + Selenocystathionine | cytosol | 2.5.1.48 | KDHFCO_00490 or KDHFCO_09215 or KDHFCO_11355 | -
O-Acetyl-L-homoserine succinate-lyase (adding cysteine) | O-Acetyl-L-homoserine + L-Cysteine <=> H+ + Acetate + Cystathionine | cytosol | 2.5.1.48 | KDHFCO_00490 or KDHFCO_09215 or KDHFCO_11355 | -
Cystathionine L-homocysteine-lyase (deaminating) | H2O + Cystathionine => Pyruvate + NH3 + Homocysteine | cytosol | 4.4.1.13, 4.4.1.6, 4.4.1.8 | KDHFCO_00490 or KDHFCO_09215 | -
O-phosphorylhomoserine:selenocysteine Se-(3-amino-3-carboxypropyl)transferase | Selenocysteine + O-Phosphorylhomoserine <=> Phosphate + H+ + Selenocystathionine | cytosol | 2.5.1.48 | KDHFCO_00490 or KDHFCO_09215 or KDHFCO_11355 | -
O-succinylhomoserine lyase (methanethiol) | MTTL + O-Succinyl-L-homoserine => H+ + L-Methionine + Succinate | cytosol | 2.5.1.48 | KDHFCO_00490 or KDHFCO_09215 or KDHFCO_11355 | -
S-Alkyl-L-cysteine alkylthiol-lyase (deaminating) | H2O + H+ + S-Alkyl-L-cysteine => Pyruvate + NH3 + Alkyl thiol | cytosol | 4.4.1.13, 4.4.1.6, 4.4.1.8 | KDHFCO_00490 or KDHFCO_09215 | -
RS-CH2-CH(NH3+)COO- thiol-lyase (deaminating) | H2O + H+ + S-Aryl-L-cysteine => Pyruvate + NH3 + RSH | cytosol | 4.4.1.13, 4.4.1.6, 4.4.1.8 | KDHFCO_00490 or KDHFCO_09215 | -
O-phosphorylhomoserine:selenocysteine Se-(3-amino-3-carboxypropyl)transferase | O-Phospho-L-homoserine + Selenocysteine => Phosphate + Selenocystathionine | cytosol | 2.5.1.48 | KDHFCO_00490 or KDHFCO_09215 or KDHFCO_11355 | -

Genes: KDHFCO_00490, KDHFCO_09215, KDHFCO_11355, KDHFCO_11360, KDHFCO_06390

Subsystem: L-methionine biosynthesis I